Starch and sucrose metabolism in Saccharomyces cerevisiae S288C
Subsystem of The Consensus Genome-Scale Metabolic Model of Yeast (SysBioChalmers/overflow), a genome-scale metabolic model of Saccharomyces cerevisiae S288C. It holds 46 reactions and 33 genes.

1. 1,3-beta-glucan synthase (r_0005_EXP_1), EC 2.4.1.34
   0.482333 prot_P06780 [cytoplasm] + 4.47606 prot_P38631 [cytoplasm] + UDP-D-glucose [cytoplasm] → (1->3)-beta-D-glucan [cell envelope] + H+ [cytoplasm] + UDP [cytoplasm]
   Genes: RHO1 and FKS1
   Evidence: PMID 7649185
   KEGG R03118; MetaNetX MNXR143499
   Note: MetaNetX ID curated (PR #220)

2. 1,3-beta-glucan synthase (r_0005_EXP_2), EC 2.4.1.34
   0.482333 prot_P06780 [cytoplasm] + 4.52062 prot_P40989 [cytoplasm] + UDP-D-glucose [cytoplasm] → (1->3)-beta-D-glucan [cell envelope] + H+ [cytoplasm] + UDP [cytoplasm]
   Genes: RHO1 and GSC2
   Evidence: PMID 7649185
   KEGG R03118; MetaNetX MNXR143499
   Note: MetaNetX ID curated (PR #220)

3. 1,3-beta-glucan synthase (r_0005_EXP_3), EC 2.4.1.34
   0.482333 prot_P06780 [cytoplasm] + 4.32256 prot_Q04952 [cytoplasm] + UDP-D-glucose [cytoplasm] → (1->3)-beta-D-glucan [cell envelope] + H+ [cytoplasm] + UDP [cytoplasm]
   Genes: RHO1 and FKS3
   Evidence: PMID 7649185
   KEGG R03118; MetaNetX MNXR143499
   Note: MetaNetX ID curated (PR #220)

4. 1,6-beta-glucan synthase (r_0006_EXP_1)
   0.815776 prot_P33336 [cytoplasm] + UDP-D-glucose [cytoplasm] → (1->6)-beta-D-glucan [cell envelope] + H+ [cytoplasm] + UDP [cytoplasm]
   Genes: SKN1
   Evidence: PMID 8321211

5. 1,6-beta-glucan synthase (r_0006_EXP_2)
   0.503763 prot_P32486 [cytoplasm] + UDP-D-glucose [cytoplasm] → (1->6)-beta-D-glucan [cell envelope] + H+ [cytoplasm] + UDP [cytoplasm]
   Genes: KRE6
   Evidence: PMID 8321211

6. alpha,alpha-trehalase (r_0193_EXP_1), EC 3.2.1.28
   56.7666 prot_P48016 [cytoplasm] + H2O [vacuole] + trehalose [vacuole] → 2 D-glucose [vacuole]
   Genes: ATH1
   KEGG R00010; MetaNetX MNXR95163

7. alpha,alpha-trehalase (r_0193_EXP_2), EC 3.2.1.28
   37.1803 prot_P35172 [cytoplasm] + H2O [vacuole] + trehalose [vacuole] → 2 D-glucose [vacuole]
   Genes: NTH2
   KEGG R00010; MetaNetX MNXR95163

8. alpha,alpha-trehalose-phosphate synthase (UDP-forming) (r_0195_EXP_1), EC 2.4.1.15, 3.1.3.12
   0.181616 prot_P31688 + 0.216963 prot_P38427 + 0.0990265 prot_Q00764 + D-glucose 6-phosphate + UDP-D-glucose → alpha,alpha-trehalose 6-phosphate + H+ + UDP  (cytoplasm)
   Genes: TPS1 and TPS2 and TSL1
   Evidence: PMID 21623372
   KEGG R00836; MetaNetX MNXR143415
   Note: MetaNetX ID curated (PR #220)

9. trehalose-phosphatase (r_1051_EXP_1), EC 2.4.1.15, 3.1.3.12
   0.181616 prot_P31688 + 0.216963 prot_P38427 + 0.0990265 prot_Q00764 + alpha,alpha-trehalose 6-phosphate + H2O → phosphate + trehalose  (cytoplasm)
   Genes: TPS1 and TPS2 and TSL1
   Evidence: PMID 21623372
   KEGG R02778; MetaNetX MNXR104926

10. alpha,alpha-trehalase (r_0194), EC 3.2.1.28
   0.142846 prot_P32356 + H2O + trehalose → 2 D-glucose  (cytoplasm)
   Genes: NTH1
   Evidence: PMID 8764988
   KEGG R00010; MetaNetX MNXR95163

11. sucrose glucohydrolase (reversible) (r_4317_REV), EC 3.2.1.10
   0.147771 prot_Q08295 + D-fructose + D-glucose → H2O + sucrose  (cytoplasm)
   Genes: IMA2
   KEGG R00801; MetaNetX MNXR104638
   Note: added after new annotation (PR #142)

12. sucrose glucohydrolase (r_4317), EC 3.2.1.10
   0.346591 prot_Q08295 + H2O + sucrose → D-fructose + D-glucose  (cytoplasm)
   Genes: IMA2
   KEGG R00801; MetaNetX MNXR104638
   Note: added after new annotation (PR #142)

13. Isomaltose 6-alpha-D-glucanohydrolase (reversible) (r_4318_REV), EC 3.2.1.10
   0.147771 prot_Q08295 + D-glucose + alpha-D-Glucose → H2O + Isomaltose  (cytoplasm)
   Genes: IMA2
   KEGG R01718; MetaNetX MNXR107140
   Note: added after new annotation (PR #142)

14. Isomaltose 6-alpha-D-glucanohydrolase (r_4318), EC 3.2.1.10
   0.185073 prot_Q08295 + H2O + Isomaltose → D-glucose + alpha-D-Glucose  (cytoplasm)
   Genes: IMA2
   KEGG R01718; MetaNetX MNXR107140
   Note: added after new annotation (PR #142)

15. Dextrin 6-alpha-D-glucanohydrolase (reversible) (r_4319_REV), EC 3.2.1.10
   0.147771 prot_Q08295 + 2 D-glucose → 2 H2O + Dextrin  (cytoplasm)
   Genes: IMA2
   KEGG R01791; MetaNetX MNXR107171
   Note: added after new annotation (PR #142)

16. Dextrin 6-alpha-D-glucanohydrolase (r_4319), EC 3.2.1.10
   0.147771 prot_Q08295 + 2 H2O + Dextrin → 2 D-glucose  (cytoplasm)
   Genes: IMA2
   KEGG R01791; MetaNetX MNXR107171
   Note: added after new annotation (PR #142)

17. Oligo-1,6-glucosidase IMA2 (EC 3.2.1.10) (Alpha-glucosidase) (Isomaltase 2) (reversible) (r_4338_REV)
   0.147771 prot_Q08295 + 2 alpha-D-Glucose → H2O + Starch  (cytoplasm)
   Genes: IMA2
   KEGG R06199; MetaNetX MNXR110064
   Note: added after new annotation (PR #142)

18. Oligo-1,6-glucosidase IMA2 (EC 3.2.1.10) (Alpha-glucosidase) (Isomaltase 2) (r_4338)
   0.147771 prot_Q08295 + H2O + Starch → 2 alpha-D-Glucose  (cytoplasm)
   Genes: IMA2
   KEGG R06199; MetaNetX MNXR110064
   Note: added after new annotation (PR #142)

19. trehalose-phosphatase (r_1051_EXP_2), EC 2.4.1.15, 3.1.3.12
   0.181616 prot_P31688 + 0.209586 prot_P38426 + 0.0990265 prot_Q00764 + alpha,alpha-trehalose 6-phosphate + H2O → phosphate + trehalose  (cytoplasm)
   Genes: TPS1 and TPS2 and TPS3
   Evidence: PMID 21623372
   KEGG R02778; MetaNetX MNXR104926

20. alpha,alpha-trehalose-phosphate synthase (UDP-forming) (r_0195_EXP_2), EC 2.4.1.15, 3.1.3.12
   0.181616 prot_P31688 + 0.209586 prot_P38426 + 0.0990265 prot_Q00764 + D-glucose 6-phosphate + UDP-D-glucose → alpha,alpha-trehalose 6-phosphate + H+ + UDP  (cytoplasm)
   Genes: TPS1 and TPS2 and TPS3
   Evidence: PMID 21623372
   KEGG R00836; MetaNetX MNXR143415
   Note: MetaNetX ID curated (PR #220)

21. alpha-glucosidase (r_0198_EXP_1), EC 3.2.1.10, 3.2.1.20
   0.0148109 prot_P38158 + H2O + maltose → 2 D-glucose  (cytoplasm)
   Genes: MAL32
   KEGG R00028; MetaNetX MNXR101350
   Note: MetaNetX ID curated (PR #220) | KEGG ID curated (PR #220) | alternative KEGG ID R06084 (PR #220)

22. alpha-glucosidase (r_0198_EXP_2), EC 3.2.1.10, 3.2.1.20
   0.0149087 prot_P53051 + H2O + maltose → 2 D-glucose  (cytoplasm)
   Genes: IMA1
   KEGG R00028; MetaNetX MNXR101350
   Note: MetaNetX ID curated (PR #220) | KEGG ID curated (PR #220) | alternative KEGG ID R06084 (PR #220)

23. alpha-glucosidase (r_0198_EXP_3), EC 3.2.1.10, 3.2.1.20
   0.0148005 prot_P53341 + H2O + maltose → 2 D-glucose  (cytoplasm)
   Genes: MAL12
   KEGG R00028; MetaNetX MNXR101350
   Note: MetaNetX ID curated (PR #220) | KEGG ID curated (PR #220) | alternative KEGG ID R06084 (PR #220)

24. alpha-glucosidase (r_0198_EXP_4), EC 3.2.1.10, 3.2.1.20
   0.014932 prot_P0CW40 + H2O + maltose → 2 D-glucose  (cytoplasm)
   Genes: IMA3
   KEGG R00028; MetaNetX MNXR101350
   Note: MetaNetX ID curated (PR #220) | KEGG ID curated (PR #220) | alternative KEGG ID R06084 (PR #220)

25. alpha-glucosidase (r_0198_EXP_5), EC 3.2.1.10, 3.2.1.20
   0.0146838 prot_P40884 + H2O + maltose → 2 D-glucose  (cytoplasm)
   Genes: IMA5
   KEGG R00028; MetaNetX MNXR101350
   Note: MetaNetX ID curated (PR #220) | KEGG ID curated (PR #220) | alternative KEGG ID R06084 (PR #220)

26. alpha-glucosidase (r_0198_EXP_6), EC 3.2.1.10, 3.2.1.20
   0.014932 prot_P0CW41 + H2O + maltose → 2 D-glucose  (cytoplasm)
   Genes: IMA4
   KEGG R00028; MetaNetX MNXR101350
   Note: MetaNetX ID curated (PR #220) | KEGG ID curated (PR #220) | alternative KEGG ID R06084 (PR #220)

27. exo-1,3-beta-glucan glucohydrase (r_0370_EXP_1), EC 3.2.1.58, 3.2.1.6
   0.943375 prot_P52911 [cytoplasm] + (1->3)-beta-D-glucan [extracellular] + H2O [extracellular] → D-glucose [extracellular]
   Genes: EXG2
   Evidence: PMID 8458852
   KEGG R00308; MetaNetX MNXR106465

28. alpha-glucosidase (reversible) (r_4420_REV_EXP_1), EC 3.2.1.20
   0.136568 prot_P38158 [cytoplasm] + D-fructose [extracellular] + D-glucose [extracellular] → H2O [extracellular] + turanose [extracellular]
   Genes: MAL32
   MetaNetX MNXR130716
   Note: added after the Biolog update (PR #149); sabiork:11699;turanose_C Source

29. alpha-glucosidase (r_4420_EXP_1), EC 3.2.1.20
   0.0148109 prot_P38158 [cytoplasm] + H2O [extracellular] + turanose [extracellular] → D-fructose [extracellular] + D-glucose [extracellular]
   Genes: MAL32
   MetaNetX MNXR130716
   Note: added after the Biolog update (PR #149); sabiork:11699;turanose_C Source

30. alpha-glucosidase (reversible) (r_4420_REV_EXP_2), EC 3.2.1.20
   0.136472 prot_P53341 [cytoplasm] + D-fructose [extracellular] + D-glucose [extracellular] → H2O [extracellular] + turanose [extracellular]
   Genes: MAL12
   MetaNetX MNXR130716
   Note: added after the Biolog update (PR #149); sabiork:11699;turanose_C Source

31. alpha-glucosidase (r_4420_EXP_2), EC 3.2.1.20
   0.0148005 prot_P53341 [cytoplasm] + H2O [extracellular] + turanose [extracellular] → D-fructose [extracellular] + D-glucose [extracellular]
   Genes: MAL12
   MetaNetX MNXR130716
   Note: added after the Biolog update (PR #149); sabiork:11699;turanose_C Source

32. exo-1,3-beta-glucan glucohydrase (r_0370_EXP_2), EC 3.2.1.58, 3.2.1.6
   0.506818 prot_P15703 [cytoplasm] + (1->3)-beta-D-glucan [extracellular] + H2O [extracellular] → D-glucose [extracellular]
   Genes: BGL2
   Evidence: PMID 8458852
   KEGG R00308; MetaNetX MNXR106465

33. exo-1,3-beta-glucan glucohydrase (r_0370_EXP_3), EC 3.2.1.58, 3.2.1.6
   0.762195 prot_P23776 [cytoplasm] + (1->3)-beta-D-glucan [extracellular] + H2O [extracellular] → D-glucose [extracellular]
   Genes: EXG1
   Evidence: PMID 8458852
   KEGG R00308; MetaNetX MNXR106465

34. exo-1,3-beta-glucan glucohydrase (r_0370_EXP_4), EC 3.2.1.58, 3.2.1.6
   0.962127 prot_P53753 [cytoplasm] + (1->3)-beta-D-glucan [extracellular] + H2O [extracellular] → D-glucose [extracellular]
   Genes: DSE4
   Evidence: PMID 8458852
   KEGG R00308; MetaNetX MNXR106465

35. exo-1,3-beta-glucan glucohydrase (r_0370_EXP_5), EC 3.2.1.58, 3.2.1.6
   0.769593 prot_P32603 [cytoplasm] + (1->3)-beta-D-glucan [extracellular] + H2O [extracellular] → D-glucose [extracellular]
   Genes: SPR1
   Evidence: PMID 8458852
   KEGG R00308; MetaNetX MNXR106465

36. glucan 1,4-alpha-glucosidase, vacuole (r_0464), EC 3.2.1.3
   0.052052 prot_P08019 [cytoplasm] + glycogen [vacuole] + H2O [vacuole] → D-glucose [vacuole]
   Genes: SGA1
   Evidence: PMID 11486014
   MetaNetX MNXR100180

37. glycogen (starch) synthase (r_0510_EXP_1), EC 2.4.1.11, 2.4.1.186
   0.049423 prot_P23337 + 0.0273456 prot_P47011 + UDP-D-glucose → glycogen + H+ + UDP  (cytoplasm)
   Genes: GSY1 and GLG2
   Evidence: PMID 8900126
   MetaNetX MNXR143136
   Note: MetaNetX ID curated (PR #220) | model.S(610,399) curated (PR #222)

38. glucan 1,4-alpha-glucosidase (r_0463), EC 2.4.1.25, 3.2.1.33
   0.484741 prot_Q06625 + glycogen + H2O → D-glucose  (cytoplasm)
   Genes: GDB1
   Evidence: PMID 11094287
   MetaNetX MNXR100180

39. glycogen phosphorylase (r_0511), EC 2.4.1.1
   0.568069 prot_P06738 + glycogen + phosphate → D-glucose 1-phosphate  (cytoplasm)
   Genes: GPH1
   MetaNetX MNXR100214

40. glycogen (starch) synthase (r_0510_EXP_2), EC 2.4.1.11, 2.4.1.186
   0.049423 prot_P23337 + 0.0428017 prot_P36143 + UDP-D-glucose → glycogen + H+ + UDP  (cytoplasm)
   Genes: GSY1 and GLG1
   Evidence: PMID 8900126
   MetaNetX MNXR143136
   Note: MetaNetX ID curated (PR #220) | model.S(610,399) curated (PR #222)

41. glycogen (starch) synthase (r_0510_EXP_3), EC 2.4.1.11, 2.4.1.186
   0.0491584 prot_P27472 + 0.0273456 prot_P47011 + UDP-D-glucose → glycogen + H+ + UDP  (cytoplasm)
   Genes: GLG2 and GSY2
   Evidence: PMID 8900126
   MetaNetX MNXR143136
   Note: MetaNetX ID curated (PR #220) | model.S(610,399) curated (PR #222)

42. glycogen (starch) synthase (r_0510_EXP_4), EC 2.4.1.11, 2.4.1.186
   0.0491584 prot_P27472 + 0.0428017 prot_P36143 + UDP-D-glucose → glycogen + H+ + UDP  (cytoplasm)
   Genes: GLG1 and GSY2
   Evidence: PMID 8900126
   MetaNetX MNXR143136
   Note: MetaNetX ID curated (PR #220) | model.S(610,399) curated (PR #222)

43. sucrose hydrolyzing enzyme (r_1024), EC 3.2.1.26
   0.00491084 prot_P00724 [cytoplasm] + H2O [extracellular] + sucrose [extracellular] → D-fructose [extracellular] + D-glucose [extracellular]
   Genes: SUC2
   KEGG R00801; MetaNetX MNXR104638

44. alpha-glucosidase (r_4378), EC 3.2.1.20
   1.01397 prot_standard + H2O + 6-O-alpha-D-glucopyranosyl-D-fructofuranose → D-fructose + D-glucose  (cytoplasm)
   MetaNetX MNXR130717
   Note: added after the Biolog update (PR #149); sabiork:11700;6-O-alpha-D-glucopyranosyl-D-fructofuranose_C Source

45. Maltodextrin glucosidase (maltotriose) (r_4400_EXP_1), EC 3.2.1.20
   0.136568 prot_P38158 [cytoplasm] + H2O [extracellular] + alpha-maltotriose [extracellular] → D-glucose [extracellular] + maltose [extracellular]
   Genes: MAL32
   KEGG R05196; MetaNetX MNXR101619
   Note: added after the Biolog update (PR #149); seed:rxn05746;alpha-maltotriose_C Source

46. Maltodextrin glucosidase (maltotriose) (r_4400_EXP_2), EC 3.2.1.20
   0.136472 prot_P53341 [cytoplasm] + H2O [extracellular] + alpha-maltotriose [extracellular] → D-glucose [extracellular] + maltose [extracellular]
   Genes: MAL12
   KEGG R05196; MetaNetX MNXR101619
   Note: added after the Biolog update (PR #149); seed:rxn05746;alpha-maltotriose_C Source

Genes: RHO1, FKS1, GSC2, FKS3, SKN1, KRE6, ATH1, NTH2, NTH1, TPS1, TPS2, TSL1, TPS3, MAL32, IMA1, MAL12, IMA3, IMA5, IMA4, EXG2, BGL2, EXG1, DSE4, SPR1, GDB1, SGA1, GSY1, GLG2, GLG1, GSY2, GPH1, SUC2, IMA2